One subsystem of Path2Models BMID000000140688, a genome-scale metabolic model of Thermococcus barophilus (strain DSM 11836 / MP): 25 reactions and 57 genes.
The model assigns no subsystems; reactions are grouped by the KEGG pathway of their KEGG reaction, so a group may be only a fragment of its pathway. Arrows are two-way because the pipeline did not curate directions.

reaction | equation | compartment | EC | gene rule | PMID
D-fructose-1,6-bisphosphate D-glyceraldehyde-3-phosphate-lyase (glycerone-phosphate-forming) | D-fructofuranose 1,6-bisphosphate(4-) <-> D-glyceraldehyde 3-phosphate + glycerone phosphate | intracellular | 4.1.2.13 | fba [TERMP_00289] or fbp [TERMP_01832] or MetaCyc_GH3I_303_MONOMER | -
D-Fructose-1,6-bisphosphate 1-phosphohydrolase | H2O + D-fructofuranose 1,6-bisphosphate(4-) <-> beta-D-fructofuranose 6-phosphate(2-) + phosphate | intracellular | 3.1.3.11 | fbp [TERMP_01832] or TERMP_RS00025 [TERMP_00004] or pfkC [TERMP_01160] or MetaCyc_GH3I_1870_MONOMER | -
D-arabino-hex-3-ulose-6-phosphate isomerase | beta-D-fructofuranose 6-phosphate(2-) <-> D-arabino-hex-3-ulose 6-phosphate(2-) | intracellular | 5.3.1.27 | hxlAB [TERMP_00758] | -
D-arabino-hex-3-ulose-6-phosphate formaldehyde-lyase (D-ribulose-5-phosphate-forming) | D-ribulose 5-phosphate(2-) + formaldehyde <-> D-arabino-hex-3-ulose 6-phosphate(2-) | intracellular | 4.1.2.-, 4.1.2.43 | hxlAB [TERMP_00758] or MetaCyc_GH3I_779_MONOMER | -
ATP:D-fructose-6-phosphate 1-phosphotransferase | H(+) + D-fructofuranose 1,6-bisphosphate(4-) + ADP <-> ATP + beta-D-fructofuranose 6-phosphate(2-) | intracellular | 2.7.1.11 | TERMP_RS00025 [TERMP_00004] or pfkC [TERMP_01160] or fbp [TERMP_01832] | -
O-phospho-L-serine phosphohydrolase | H2O + O-phospho-L-serine <-> L-serine + phosphate | intracellular | 3.1.3.2, 3.1.3.26, 3.1.3.3, 3.1.3.8 | TERMP_RS11240 [TERMP_00430] or TERMP_RS06070 [TERMP_01217] or MetaCyc_GH3I_444_MONOMER or MetaCyc_GH3I_1247_MONOMER or MetaCyc_GH3I_1829_MONOMER | -
5,10-Methylenetetrahydrofolate:glycine hydroxymethyltransferase | (6R)-5,10-methylenetetrahydrofolate + H2O + glycine <-> L-serine + (6S)-5,6,7,8-tetrahydrofolate | intracellular | 2.1.2.1 | glyA [TERMP_00337] or gcvT [TERMP_01585] or MetaCyc_GH3I_351_MONOMER | -
5,10-methylenetetrahydromethanopterin:glycine hydroxymethyltransferase | H2O + glycine + 5,10-methylenetetrahydromethanopterin(3-) <-> L-serine + 5,6,7,8-tetrahydromethanopterin(3-) | intracellular | 2.1.2.-, 2.1.2.1 | glyA [TERMP_00337] | -
carbon monoxide dehydrogenase/acetyl-CoA synthase (CODH/ACS) | H(+) + acetyl-CoA(4-) + 5,6,7,8-tetrahydromethanopterin(3-) <-> CoA + 5-methyl-5,6,7,8-tetrahydromethanopterin + carbon monoxide(1+) | intracellular | 1.2.7.4, 1.2.99.2, 2.1.1.245, 2.3.1.-, 2.3.1.169 | cooS [TERMP_01153] or TERMP_RS05755 [TERMP_01154] | -
carbon-monoxide,water:ferredoxin oxidoreductase | CO(2) + reduced ferredoxin <-> oxidized ferredoxin + H2O + carbon monoxide(1+) | intracellular | 1.2.7.4 | cooS [TERMP_01153] or TERMP_RS05755 [TERMP_01154] | -
pyruvate:ferredoxin 2-oxidoreductase (CoA-acetylating) | H(+) + CO(2) + reduced ferredoxin + acetyl-CoA(4-) <-> CoA + oxidized ferredoxin + pyruvate | intracellular | 1.2.7.-, 1.2.7.1 | porB [TERMP_01554] or porA [TERMP_01555] or porD [TERMP_01556] or TERMP_RS07715 [TERMP_01557] or porA [TERMP_01558] or TERMP_RS07730 [TERMP_01560] or MetaCyc_GH3I_1587_MONOMER or MetaCyc_GH3I_1588_MONOMER or MetaCyc_GH3I_1589_MONOMER or MetaCyc_GH3I_1593_MONOMER | -
ATP:pyruvate,water phosphotransferase | H2O + pyruvate + ATP <-> 2 H(+) + AMP + phosphoenolpyruvate + phosphate | intracellular | 2.7.9.2 | ppsA [TERMP_02174] or pyk [TERMP_00769] or MetaCyc_GH3I_2221_MONOMER | -
2-phospho-D-glycerate hydro-lyase (phosphoenolpyruvate-forming) | H2O + phosphoenolpyruvate <-> 2-phospho-D-glycerate | intracellular | 4.2.1.11 | TERMP_RS00675 [TERMP_00137] or eno [TERMP_01544] or MetaCyc_GH3I_139_MONOMER or MetaCyc_GH3I_1577_MONOMER | -
2-Phospho-D-glycerate 2,3-phosphomutase | 3-phospho-D-glycerate <-> 2-phospho-D-glycerate | intracellular | 5.4.2.1, 5.4.2.4 | TERMP_RS00255 [TERMP_00053] or TERMP_RS06315 [TERMP_01272] or MetaCyc_GH3I_53_MONOMER or MetaCyc_GH3I_1302_MONOMER | -
ATP:(R)-glycerate 2-phosphotransferase | H(+) + 2-phospho-D-glycerate + ADP <-> D-glycerate + ATP | intracellular | 2.7.1.165, 2.7.1.31 | TERMP_RS04045 [TERMP_00811] or MetaCyc_GH3I_465_MONOMER or MetaCyc_GH3I_832_MONOMER | -
D-Glycerate:NAD+ 2-oxidoreductase | H(+) + NADH(2-) + 3-hydroxypyruvate <-> D-glycerate + NAD(+) | intracellular | 1.1.1.26, 1.1.1.29, 1.1.1.79, 1.1.1.81 | gyaR [TERMP_01127] | -
3-Phospho-D-glycerate:NAD+ 2-oxidoreductase | H(+) + NADH(2-) + 3-phospho-hydroxypyruvate <-> 3-phospho-D-glycerate + NAD(+) | intracellular | 1.1.1.95 | TERMP_RS03630 [TERMP_00727] or TERMP_RS07780 [TERMP_01571] or MetaCyc_GH3I_1604_MONOMER | -
(R)-2-hydroxyacid:NAD+ oxidoreductase | H(+) + NADH(2-) + 3-sulfonatopyruvate(2-) <-> (R)-3-sulfolactate + NAD(+) | intracellular | 1.1.1.-, 1.1.1.272, 1.1.1.337 | TERMP_RS07955 [TERMP_01605] | -
Formate:NAD+ oxidoreductase | formate + NAD(+) <-> NADH(2-) + CO(2) | intracellular | 1.2.1.2 | fdhF [TERMP_00460] | -
phosphate:oxaloacetate carboxy-lyase (adding phosphate;phosphoenolpyruvate-forming) | H(+) + oxaloacetate + phosphate <-> CO(2) + H2O + phosphoenolpyruvate | intracellular | 4.1.1.31 | ppcA [TERMP_01753] or TERMP_RS01010 [TERMP_00208] | -
formate:NADP+ oxidoreductase | formate + NADP(+) <-> CO(2) + NADPH | intracellular | 1.2.1.2, 1.2.1.43 | fdhF [TERMP_00460] | -
(S)-malate:NAD+ oxidoreductase | H(+) + NADH(2-) + oxaloacetate <-> NAD(+) + (S)-malate | intracellular | 1.1.1.299, 1.1.1.37, 1.1.1.38 | MetaCyc_GH3I_1640_MONOMER | -
L-Serine:glyoxylate aminotransferase | L-serine + glyoxylate <-> glycine + 3-hydroxypyruvate | intracellular | 2.6.1.45 | glyA [TERMP_00337] or MetaCyc_GH3I_56_MONOMER | -
Acetate:CoA ligase (AMP-forming) | diphosphate(3-) + AMP + acetyl-CoA(4-) <-> CoA + acetate + ATP | intracellular | 6.2.1.1 | TERMP_RS03845 [TERMP_00768] or acs [TERMP_01102] or MetaCyc_GH3I_789_MONOMER or MetaCyc_GH3I_1128_MONOMER or MetaCyc_GH3I_1201_MONOMER or MetaCyc_GH3I_1347_MONOMER | -
3-Phosphoserine:2-oxoglutarate aminotransferase | 2-oxoglutarate + O-phospho-L-serine <-> 3-phospho-hydroxypyruvate + L-glutamate | intracellular | 2.6.1.52 | MetaCyc_GH3I_56_MONOMER | -

Subsystem: Methane metabolism